NM10 (wtscott31/megasphaera-mjr8396c-gem): urea cycle
Organism: an organism or community that the file does not name
5 reactions and 5 genes.

1. Carbon-dioxide:ammonia ligase (ADP-forming,carbamate-phosphorylating) (rxn00113_c0), EC 6.3.4.16
   CO2 + H2O + NH3 + 2 ATP → 3 H+ + 2 ADP + Phosphate + Carbamoylphosphate  (cytosol)
   Genes: APHY01000037_1_15

2. Carbamoyl-phosphate:L-ornithine carbamoyltransferase (rxn01019_c0), EC 2.1.3.3
   Carbamoylphosphate + Ornithine → H+ + Phosphate + Citrulline  (cytosol)
   Genes: APHY01000105_1_4

3. L-Citrulline:L-aspartate ligase (AMP-forming) (rxn01434_c0), EC 6.3.4.5
   ATP + L-Aspartate + Citrulline → 2 H+ + AMP + PPi + L-Argininosuccinate  (cytosol)
   Genes: APHY01000030_1_43

4. 2-(Nomega-L-arginino)succinate arginine-lyase (fumarate-forming) (rxn00802_c0), EC 4.3.2.1
   L-Argininosuccinate ⇌ Fumarate + L-Arginine  (cytosol)
   Genes: APHY01000030_1_42

5. rxn07456 (rxn07456_c0), EC 6.3.5.5
   NH3 + 2 ATP + H2CO3 → 2 H+ + 2 ADP + Phosphate + Carbamoylphosphate  (cytosol)
   Genes: APHY01000037_1_15 and APHY01000037_1_16